Pathway: Metabolic pathways - Dendrobates tinctorius (dyeing poison frog) (part 5 of 12)
KEGG pathway dtc01100
Organism: Dendrobates tinctorius (dyeing poison frog) (Eukaryotes > Animals > Amphibians > Anura)
Projected from a reference pathway through KEGG orthologs, so not all of it need apply to this organism.

Lipoic acid biosynthesis, animals and bacteria, octanoyl-ACP => dihydrolipoyl-H => dihydrolipoyl-E2 (module M00883, complete in this genome)
2. [Glycine cleavage system H]-N6-octanoyl-L-lysine <=> Dihydrolipoylprotein. [Glycine cleavage system H]-N6-octanoyl-L-lysine + [Fe-S] cluster scaffold protein carrying a [4Fe-4S]2+ cluster + 2 S-Adenosyl-L-methionine + 2 Reduced [2Fe-2S] ferredoxin + 8 H+ <=> Dihydrolipoylprotein + [Fe-S] cluster scaffold protein + 2 Hydrogen sulfide + 4 Fe2+ + 2 L-Methionine + 2 5'-Deoxyadenosine + 2 Oxidized [2Fe-2S] ferredoxin (R12424, EC 2.8.1.8). Catalysed by lipoyl synthase: LIAS (141073725).
3. Dihydrolipoylprotein <=> Enzyme N6-(dihydrolipoyl)lysine. Dihydrolipoylprotein + Lipoyl-carrier protein E2 <=> Glycine cleavage system H + Enzyme N6-(dihydrolipoyl)lysine (R12432, EC 2.3.1.204). Catalysed by lipoyltransferase 1: LIPT1 (141101445).

Betaine metabolism, animals, betaine => glycine (module M00974, complete in this genome)
1. Betaine <=> N,N-Dimethylglycine. Betaine + L-Homocysteine <=> N,N-Dimethylglycine + L-Methionine (R02821, EC 2.1.1.5). Catalysed by betaine-homocysteine S-methyltransferase: 141097140.
2. N,N-Dimethylglycine <=> Sarcosine. N,N-Dimethylglycine + Tetrahydrofolate + Electron-transferring flavoprotein <=> Sarcosine + 5,10-Methylenetetrahydrofolate + Reduced electron-transferring flavoprotein (R01565, EC 1.5.8.4). Catalysed by dimethylglycine dehydrogenase: DMGDH (141097139).
3. Sarcosine <=> Glycine. Sarcosine + Tetrahydrofolate + Electron-transferring flavoprotein <=> Glycine + 5,10-Methylenetetrahydrofolate + Reduced electron-transferring flavoprotein (R00611, EC 1.5.8.3). Catalysed by sarcosine dehydrogenase: SARDH (141046629).

GDP-Man biosynthesis, Man => GDP-Man (module M01015, complete in this genome)
1. D-Mannose <=> D-Mannose 6-phosphate. ATP + D-Mannose <=> ADP + D-Mannose 6-phosphate (R01326, EC 2.7.1.1). Catalysed by hexokinase: 141051284, 141051285.
2. D-Mannose 6-phosphate <=> D-Mannose 1-phosphate (R01818, EC 5.4.2.8). Catalysed by phosphomannomutase: PMM2 (141047632), PMM1 (141052252).
3. D-Mannose 1-phosphate <=> GDP-mannose. GTP + D-Mannose 1-phosphate <=> Diphosphate + GDP-mannose (R00885, EC 2.7.7.13). Catalysed by mannose-1-phosphate guanylyltransferase: GMPPA (141049235), GMPPB (141069385).

GABA biosynthesis, eukaryotes, putrescine => GABA (module M00135, complete in this genome)
1. Putrescine <=> N-Acetylputrescine. Reaction R01156. No gene is listed for this step.
2. N-Acetylputrescine <=> N4-Acetylaminobutanal. N-Acetylputrescine + H2O + Oxygen <=> N4-Acetylaminobutanal + Ammonia + Hydrogen peroxide (R04025, EC 1.4.3.4). Catalysed by monoamine oxidase: 141080663.
3. N4-Acetylaminobutanal <=> 4-Acetamidobutanoate. N4-Acetylaminobutanal + NAD+ + H2O <=> 4-Acetamidobutanoate + NADH + H+ (R05050, EC 1.2.1.3). Catalysed by aldehyde dehydrogenase (NAD+): 141078926, 141079180, ALDH16A1 (141085549), ALDH3A2 (141087732); aldehyde dehydrogenase family 9 member A1: ALDH9A1 (141066687); aldehyde dehydrogenase family 7 member A1: ALDH7A1.
4. 4-Acetamidobutanoate <=> 4-Aminobutanoate. Reaction R01987. No gene is listed for this step.

Lactosylceramide biosynthesis (module M00066, complete in this genome)
1. N-Acylsphingosine <=> Glucosylceramide. UDP-glucose + N-Acylsphingosine <=> UDP + Glucosylceramide (R01497, EC 2.4.1.80). Catalysed by ceramide glucosyltransferase: UGCG (141052464).
2. Glucosylceramide <=> Lactosylceramide. Glucosylceramide + UDP-alpha-D-galactose <=> Lactosylceramide + UDP (R03354, EC 2.4.1.274). Catalysed by beta-1,4-galactosyltransferase 6: B4GALT6 (141096863); beta-1,4-galactosyltransferase 5: B4GALT5 (141094665).

Glutathione biosynthesis, glutamate => glutathione (module M00118, complete in this genome)
1. L-Glutamate <=> gamma-L-Glutamyl-L-cysteine. ATP + L-Glutamate + L-Cysteine <=> ADP + Orthophosphate + gamma-L-Glutamyl-L-cysteine (R00894, EC 6.3.2.2). Catalysed by glutamate---cysteine ligase catalytic subunit: GCLC (141100587); glutamate---cysteine ligase regulatory subunit: GCLM (141085836).
2. gamma-L-Glutamyl-L-cysteine <=> Glutathione. ATP + gamma-L-Glutamyl-L-cysteine + Glycine <=> ADP + Orthophosphate + Glutathione (R00497, EC 6.3.2.3). Catalysed by glutathione synthase: GSS (141069659).

Cholecalciferol biosynthesis (module M00103, complete in this genome)
1. 7-Dehydrocholesterol <=> Vitamin D3. 7-Dehydrocholesterol + hn <=> Vitamin D3 (R03311). Non-enzymatic.
2. Vitamin D3 <=> Calcidiol. Calcidiol + [Oxidized NADPH---hemoprotein reductase] + H2O <=> Vitamin D3 + [Reduced NADPH---hemoprotein reductase] + Oxygen (R03611, EC 1.14.14.24). Catalysed by vitamin D 25-hydroxylase: CYP2R1 (141053707).
3. Calcidiol <=> Calcitriol. Calcidiol + 2 Reduced adrenal ferredoxin + 2 H+ + Oxygen <=> Calcitriol + Oxidized adrenal ferredoxin + H2O (R03610, EC 1.14.15.18). Catalysed by calcidiol 1-monooxygenase (25-hydroxyvitamin D3 1alpha-hydroxylase): CYP27B1 (141091388).

Sphingosine degradation (module M00100, complete in this genome)
1. Sphingosine <=> Sphingosine 1-phosphate. Sphingosine + ATP <=> Sphingosine 1-phosphate + ADP (R01926, EC 2.7.1.91). Catalysed by sphingosine kinase: SPHK2 (141055121), SPHK1 (141075969).
2. Sphingosine 1-phosphate <=> Ethanolamine phosphate. Sphingosine 1-phosphate <=> Ethanolamine phosphate + Hexadecenal (R06516, EC 4.1.2.27). Catalysed by sphinganine-1-phosphate aldolase: SGPL1 (141088712).

Glycosphingolipid biosynthesis, lacto-series, LacCer => Lc4Cer (module M00070, complete in this genome)
1. Lactosylceramide <=> Lc3Cer. UDP-N-acetyl-D-glucosamine + Lactosylceramide <=> UDP + Lc3Cer (R05971, EC 2.4.1.206). Catalysed by beta-1,3-N-acetylglucosaminyltransferase 5: B3GNT5 (141092527).
2. Lc3Cer <=> Lc4Cer. UDP-D-galactose + Lc3Cer <=> UDP + Lc4Cer (R06006, EC 2.4.1.86). Catalysed by beta-1,3-galactosyltransferase 5: B3GALT5 (141097486); beta-1,3-galactosyltransferase 1: B3GALT1 (141049378); beta-1,3-galactosyltransferase 2: 141059507, 141096346, 141096350, 141096374, 141096376, 141099311, 141099313, 141099330, 141099336, 141099337, 141099338, 141099340, 141099341.

GDP-L-Fuc biosynthesis, GDP-Man => GDP-L-Fuc (module M01016, complete in this genome)
1. GDP-mannose <=> GDP-4-dehydro-6-deoxy-D-mannose. GDP-mannose <=> GDP-4-dehydro-6-deoxy-D-mannose + H2O (R00888, EC 4.2.1.47). Catalysed by GDPmannose 4,6-dehydratase: GMDS (141052843).
2. GDP-4-dehydro-6-deoxy-D-mannose <=> GDP-L-fucose. GDP-L-fucose + NADP+ <=> GDP-4-dehydro-6-deoxy-D-mannose + NADPH + H+ (R05692, EC 1.1.1.271). Catalysed by GDP-L-fucose synthase: GFUS (141091594).

Bile acid biosynthesis, cholesterol => cholate/chenodeoxycholate (module M00104, partly present)
1. Cholesterol <=> 7alpha-Hydroxycholesterol. Cholesterol + Oxygen + [Reduced NADPH---hemoprotein reductase] <=> 7alpha-Hydroxycholesterol + [Oxidized NADPH---hemoprotein reductase] + H2O (R01463, EC 1.14.14.23). Catalysed by cholesterol 7alpha-monooxygenase: CYP7A1 (141097039).
2. 7alpha-Hydroxycholesterol <=> 7alpha-Hydroxycholest-4-en-3-one. 7alpha-Hydroxycholesterol + NAD+ <=> 7alpha-Hydroxycholest-4-en-3-one + NADH + H+ (R04263, EC 1.1.1.181). Catalysed by cholest-5-ene-3beta,7alpha-diol 3beta-dehydrogenase: HSD3B7 (141050799), 141078083.
3. 7alpha-Hydroxycholest-4-en-3-one <=> 4-Cholesten-7alpha,12alpha-diol-3-one. Reaction R04826. No gene is listed for this step.
4. 4-Cholesten-7alpha,12alpha-diol-3-one <=> 7alpha,12alpha-Dihydroxy-5beta-cholestan-3-one. 7alpha,12alpha-Dihydroxy-5beta-cholestan-3-one + NADP+ <=> 4-Cholesten-7alpha,12alpha-diol-3-one + NADPH + H+ (R04823, EC 1.3.1.3). Catalysed by 3-oxo-5-beta-steroid 4-dehydrogenase: 141083279.
5. 7alpha,12alpha-Dihydroxy-5beta-cholestan-3-one <=> 3alpha,7alpha,12alpha-Trihydroxy-5beta-cholestane. 3alpha,7alpha,12alpha-Trihydroxy-5beta-cholestane + NAD+ <=> 7alpha,12alpha-Dihydroxy-5beta-cholestan-3-one + NADH + H+ (R04824, EC 1.1.1.50). Catalysed by 3alpha-hydroxysteroid 3-dehydrogenase / chlordecone reductase: 141083281. Alternatively: 3alpha,7alpha,12alpha-Trihydroxy-5beta-cholestane + NADP+ <=> 7alpha,12alpha-Dihydroxy-5beta-cholestan-3-one + NADPH + H+ (R04825, EC 1.1.1.50). Catalysed by 3alpha-hydroxysteroid 3-dehydrogenase / chlordecone reductase: 141083281.
6. 3alpha,7alpha,12alpha-Trihydroxy-5beta-cholestane <=> 3alpha,7alpha,12alpha,26-Tetrahydroxy-5beta-cholestane. Reaction R04807. No gene is listed for this step.
7. 3alpha,7alpha,12alpha,26-Tetrahydroxy-5beta-cholestane <=> 3alpha,7alpha,12alpha-Trihydroxy-5beta-cholestan-26-al. Reaction R08759. No gene is listed for this step.
8. 3alpha,7alpha,12alpha-Trihydroxy-5beta-cholestan-26-al <=> 3alpha,7alpha,12alpha-Trihydroxy-5beta-cholestanoate. Reaction R08761. No gene is listed for this step.
9. 3alpha,7alpha,12alpha-Trihydroxy-5beta-cholestanoate <=> (25R)-3alpha,7alpha,12alpha-Trihydroxy-5beta-cholestan-26-oyl-CoA. Reaction R08733. No gene is listed for this step.
10. (25R)-3alpha,7alpha,12alpha-Trihydroxy-5beta-cholestan-26-oyl-CoA <=> (25S)-3alpha,7alpha,12alpha-Trihydroxy-5beta-cholestan-26-oyl-CoA (R08734, EC 5.1.99.4). Catalysed by alpha-methylacyl-CoA racemase: AMACR (141048389).
11. (25S)-3alpha,7alpha,12alpha-Trihydroxy-5beta-cholestan-26-oyl-CoA <=> (24E)-3alpha,7alpha,12alpha-Trihydroxy-5beta-cholest-24-enoyl-CoA. Reaction R08735 (141088197, 141088198), as in step 1 of module M00862.
12. (24E)-3alpha,7alpha,12alpha-Trihydroxy-5beta-cholest-24-enoyl-CoA <=> (24R,25R)-3alpha,7alpha,12alpha,24-Tetrahydroxy-5beta-cholestanoyl-CoA. Reaction R04813 (HSD17B4), as in step 2 of module M00862.
13. (24R,25R)-3alpha,7alpha,12alpha,24-Tetrahydroxy-5beta-cholestanoyl-CoA <=> 3alpha,7alpha,12alpha-Trihydroxy-5beta-24-oxocholestanoyl-CoA. Reaction R04812 (HSD17B4), as in step 3 of module M00862.
14. 3alpha,7alpha,12alpha-Trihydroxy-5beta-24-oxocholestanoyl-CoA <=> Choloyl-CoA. Reaction R03719. No gene is listed for this step.
15. Choloyl-CoA <=> Cholic acid. Reaction R07296. No gene is listed for this step.
16. From the product of step 2: 7alpha-Hydroxycholest-4-en-3-one <=> 7alpha-Hydroxy-5beta-cholestan-3-one. 7alpha-Hydroxy-5beta-cholestan-3-one + NADP+ <=> 7alpha-Hydroxycholest-4-en-3-one + NADPH + H+ (R04817, EC 1.3.1.3). Catalysed by 3-oxo-5-beta-steroid 4-dehydrogenase: 141083279.
17. 7alpha-Hydroxy-5beta-cholestan-3-one <=> 3alpha,7alpha-Dihydroxy-5beta-cholestane. 3alpha,7alpha-Dihydroxy-5beta-cholestane + NAD+ <=> 7alpha-Hydroxy-5beta-cholestan-3-one + NADH + H+ (R04818, EC 1.1.1.50). Catalysed by 3alpha-hydroxysteroid 3-dehydrogenase / chlordecone reductase: 141083281. Alternatively: 3alpha,7alpha-Dihydroxy-5beta-cholestane + NADP+ <=> 7alpha-Hydroxy-5beta-cholestan-3-one + NADPH + H+ (R04819, EC 1.1.1.50). Catalysed by 3alpha-hydroxysteroid 3-dehydrogenase / chlordecone reductase: 141083281.
18. 3alpha,7alpha-Dihydroxy-5beta-cholestane <=> 3alpha,7alpha,26-Trihydroxy-5beta-cholestane. Reaction R04806. No gene is listed for this step.
19. 3alpha,7alpha,26-Trihydroxy-5beta-cholestane <=> 3alpha,7alpha-Dihydroxy-5beta-cholestan-26-al. Reaction R08758. No gene is listed for this step.
20. 3alpha,7alpha-Dihydroxy-5beta-cholestan-26-al <=> 3alpha,7alpha-Dihydroxy-5beta-cholestanate. Reaction R08760. No gene is listed for this step.
21. 3alpha,7alpha-Dihydroxy-5beta-cholestanate <=> (25R)-3alpha,7alpha-Dihydroxy-5beta-cholestanoyl-CoA. Reaction R08738. No gene is listed for this step.
22. (25R)-3alpha,7alpha-Dihydroxy-5beta-cholestanoyl-CoA <=> (25S)-3alpha,7alpha-Dihydroxy-5beta-cholestanoyl-CoA (R08739, EC 5.1.99.4). Catalysed by alpha-methylacyl-CoA racemase: AMACR.
23. (25S)-3alpha,7alpha-Dihydroxy-5beta-cholestanoyl-CoA <=> (24E)-3alpha,7alpha-Dihydroxy-5beta-cholest-24-enoyl-CoA. Reaction R08740 (141088197, 141088198), as in step 5 of module M00862.
24. (24E)-3alpha,7alpha-Dihydroxy-5beta-cholest-24-enoyl-CoA <=> (24R,25R)-3alpha,7alpha,24-Trihydroxy-5beta-cholestanoyl-CoA. Reaction R04809 (HSD17B4), as in step 6 of module M00862.
25. (24R,25R)-3alpha,7alpha,24-Trihydroxy-5beta-cholestanoyl-CoA <=> 3alpha,7alpha-Dihydroxy-5beta-24-oxocholestanoyl-CoA. Reaction R04810 (HSD17B4), as in step 7 of module M00862.
26. 3alpha,7alpha-Dihydroxy-5beta-24-oxocholestanoyl-CoA <=> Chenodeoxycholoyl-CoA. Reaction R04811. No gene is listed for this step.
27. Chenodeoxycholoyl-CoA <=> Chenodeoxycholate. Reaction R03974. No gene is listed for this step.

Pentose phosphate pathway (Pentose phosphate cycle) (module M00004, partly present)
1. beta-D-Glucose 6-phosphate <=> D-Glucono-1,5-lactone 6-phosphate. Reaction R02736 (G6PD, H6PD), as in step 1 of module M00006. Alternatively: Reaction R10907 (G6PD), as in step 1 of module M00006.
2. D-Glucono-1,5-lactone 6-phosphate <=> 6-Phospho-D-gluconate. Reaction R02035 (PGLS, H6PD), as in step 2 of module M00006.
3. 6-Phospho-D-gluconate <=> D-Ribulose 5-phosphate. Reaction R01528 (141097665), as in step 3 of module M00006. Alternatively: Reaction R10221 (141097665), as in step 3 of module M00006.
4. D-Ribulose 5-phosphate <=> D-Xylulose 5-phosphate (R01529, EC 5.1.3.1). Catalysed by ribulose-phosphate 3-epimerase: RPE (141056747).
5. From the product of step 3: D-Ribulose 5-phosphate <=> D-Ribose 5-phosphate. Reaction R01056. No gene is listed for this step.
6. D-Ribose 5-phosphate + D-Xylulose 5-phosphate <=> Sedoheptulose 7-phosphate + D-Glyceraldehyde 3-phosphate. Sedoheptulose 7-phosphate + D-Glyceraldehyde 3-phosphate <=> D-Ribose 5-phosphate + D-Xylulose 5-phosphate (R01641, EC 2.2.1.1). Catalysed by transketolase: TKT (141088219), TKTL1 (141101621).
7. Sedoheptulose 7-phosphate + D-Glyceraldehyde 3-phosphate <=> D-Erythrose 4-phosphate + D-Fructose 6-phosphate (R08575, EC 2.2.1.2). Catalysed by transaldolase: TALDO1 (141058226).
8. D-Erythrose 4-phosphate + D-Xylulose 5-phosphate <=> D-Fructose 6-phosphate + D-Glyceraldehyde 3-phosphate. D-Fructose 6-phosphate + D-Glyceraldehyde 3-phosphate <=> D-Erythrose 4-phosphate + D-Xylulose 5-phosphate (R01067, EC 2.2.1.1). Catalysed by transketolase: TKT, TKTL1.
9. D-Fructose 6-phosphate <=> alpha-D-Glucose 6-phosphate. Reaction R13199 (GPI), as in step 2 of module M00001.
10. alpha-D-Glucose 6-phosphate <=> beta-D-Glucose 6-phosphate (R02739, EC 5.3.1.9). Catalysed by glucose-6-phosphate isomerase: GPI.

C19-Steroid hormone biosynthesis (androgen backdoor pathway), pregnenolone => androsterone => dihydrotestosterone (module M00977, partly present)
1. Pregnenolone <=> 17alpha-Hydroxypregnenolone. Reaction R03783 (CYP17A1), as in step 1 of module M00110.
2. 17alpha-Hydroxypregnenolone <=> 17alpha-Hydroxyprogesterone. 17alpha-Hydroxypregnenolone + NAD+ <=> 17alpha-Hydroxyprogesterone + NADH + H+ (R03327, EC 1.1.1.145, 5.3.3.1). Catalysed by 3beta-hydroxy-Delta5-steroid dehydrogenase / steroid Delta-isomerase: 141091417.
3. 17alpha-Hydroxyprogesterone <=> 5alpha-Pregnan-17alpha-ol-3,20-dione. Reaction R13215. No gene is listed for this step.
4. 5alpha-Pregnan-17alpha-ol-3,20-dione <=> 5alpha-Pregnane-3alpha,17alpha-diol-20-one. 5alpha-Pregnan-17alpha-ol-3,20-dione + NADH + H+ <=> 5alpha-Pregnane-3alpha,17alpha-diol-20-one + NAD+ (R13216, EC 1.1.1.239, 1.1.1.357). Catalysed by 3alpha-hydroxysteroid 3-dehydrogenase / chlordecone reductase: 141083281; 17beta-estradiol 17-dehydrogenase / all-trans-retinol dehydrogenase (NAD+) / 3alpha(17beta)-hydroxysteroid dehydrogenase (NAD+): 141091335. Alternatively: 5alpha-Pregnan-17alpha-ol-3,20-dione + NADPH + H+ <=> 5alpha-Pregnane-3alpha,17alpha-diol-20-one + NADP+ (R13217, EC 1.1.1.357). Catalysed by 3alpha-hydroxysteroid 3-dehydrogenase / chlordecone reductase: 141083281.
5. 5alpha-Pregnane-3alpha,17alpha-diol-20-one <=> Androsterone. 5alpha-Pregnane-3alpha,17alpha-diol-20-one + [Reduced NADPH---hemoprotein reductase] + Oxygen <=> Androsterone + Acetate + [Oxidized NADPH---hemoprotein reductase] + H2O (R13218, EC 1.14.14.32). Catalysed by steroid 17alpha-monooxygenase / 17alpha-hydroxyprogesterone deacetylase: CYP17A1.
6. Androsterone <=> Androstan-3alpha,17beta-diol. Androstan-3alpha,17beta-diol + NAD+ <=> Androsterone + NADH + H+ (R13039, EC 1.1.1.-). Catalysed by hydroxysteroid 17beta dehydrogenase 11: 141046694. Alternatively: Androsterone + NADPH + H+ <=> Androstan-3alpha,17beta-diol + NADP+ (R13219, EC 1.1.1.64). Catalysed by testosterone 17beta-dehydrogenase (NADP+): HSD17B3.
7. Androstan-3alpha,17beta-diol <=> Dihydrotestosterone. Androstan-3alpha,17beta-diol + NAD+ <=> Dihydrotestosterone + NADH + H+ (R04330, EC 1.1.1.239, 1.1.1.-). Catalysed by 17beta-estradiol 17-dehydrogenase / all-trans-retinol dehydrogenase (NAD+) / 3alpha(17beta)-hydroxysteroid dehydrogenase (NAD+): 141091335; 11-cis-retinol dehydrogenase / 3alpha-hydroxysteroid dehydrogenase: RDH5 (141076148). Alternatively: Androstan-3alpha,17beta-diol + NADP+ <=> Dihydrotestosterone + NADPH + H+ (R08963, EC 1.1.1.357, 1.1.1.50). Catalysed by 3alpha-hydroxysteroid 3-dehydrogenase / chlordecone reductase: 141083281.

GPI-anchor biosynthesis, core oligosaccharide (module M00065, partly present)
1. 1-Phosphatidyl-D-myo-inositol <=> (GlcNAc)1 (Ino-P)1. UDP-N-acetyl-D-glucosamine + 1-Phosphatidyl-D-myo-inositol <=> UDP + G00143 (R05916, EC 2.4.1.198). Catalysed by phosphatidylinositol N-acetylglucosaminyltransferase subunit A: PIGA (141078894); phosphatidylinositol N-acetylglucosaminyltransferase subunit H: PIGH (141101694); phosphatidylinositol N-acetylglucosaminyltransferase subunit C: PIGC (141085903); phosphatidylinositol N-acetylglucosaminyltransferase subunit Q: PIGQ (141073025); phosphatidylinositol N-acetylglucosaminyltransferase subunit P: PIGP (141097466); dolichol phosphate-mannose biosynthesis regulatory protein: DPM2 (141101695); phosphatidylinositol N-acetylglucosaminyltransferase subunit Y: PIGY (141101679).
2. (GlcNAc)1 (Ino-P)1 <=> (GlcN)1 (Ino-P)1. G00143 + H2O <=> G00144 + Acetate (R05917, EC 3.5.1.89). Catalysed by N-acetylglucosaminylphosphatidylinositol deacetylase: PIGL (141079581).
3. (GlcN)1 (Ino-P)1 <=> (GlcN)1 (Ino(acyl)-P)1. Reaction R05918. No gene is listed for this step.
4. (GlcN)1 (Ino(acyl)-P)1 <=> (GlcN)1 (Ino(acyl)-P)1 (Man)1. Dolichyl phosphate D-mannose + G00145 <=> Dolichyl phosphate + G00146 (R05919, EC 2.4.1.-). Catalysed by GPI mannosyltransferase 1 subunit M: PIGM (141099759); GPI mannosyltransferase 1 subunit X: PIGX (141091164).
5. (GlcN)1 (Ino(acyl)-P)1 (Man)1 <=> (GlcN)1 (Ino(acyl)-P)1 (Man)2. G00146 + Dolichyl phosphate D-mannose <=> G13128 + Dolichyl phosphate (R12350, EC 2.4.1.-). Catalysed by GPI mannosyltransferase 2: PIGV (141076404).
6. (GlcN)1 (Ino(acyl)-P)1 (Man)2 <=> (GlcN)1 (Ino(acyl)-P)1 (Man)2 (EtN)1 (P)1. G13128 + Phosphatidylethanolamine <=> G00148 + 1,2-Diacyl-sn-glycerol (R12351, EC 2.7.-.-). Catalysed by GPI ethanolamine phosphate transferase 1: PIGN (141052876).
7. (GlcN)1 (Ino(acyl)-P)1 (Man)2 (EtN)1 (P)1 <=> (GlcN)1 (Ino(acyl)-P)1 (Man)3 (EtN)1 (P)1. Dolichyl phosphate D-mannose + G00148 <=> Dolichyl phosphate + G00149 (R05922, EC 2.4.1.-). Catalysed by GPI mannosyltransferase 3: PIGB (141098966).
8. (GlcN)1 (Ino(acyl)-P)1 (Man)3 (EtN)1 (P)1 <=> (GlcN)1 (Ino(acyl)-P)1 (Man)3 (EtN)2 (P)2. Phosphatidylethanolamine + G00149 <=> 1,2-Diacyl-sn-glycerol + G13044 (R08107, EC 2.7.-.-). Catalysed by GPI ethanolamine phosphate transferase 2/3 subunit F: PIGF (141057894).
9. (GlcN)1 (Ino(acyl)-P)1 (Man)3 (EtN)2 (P)2 <=> (GlcN)1 (Ino(acyl)-P)1 (Man)3 (EtN)3 (P)3. Phosphatidylethanolamine + G13044 <=> 1,2-Diacyl-sn-glycerol + G13152 (R12702, EC 2.7.-.-). Catalysed by GPI ethanolamine phosphate transferase 2/3 subunit F: PIGF; ethanolamine phosphate transferase 2 subunit G: 141051090.

Adenine ribonucleotide degradation, AMP => Urate (module M00958, partly present)
1. AMP <=> IMP. AMP + H2O <=> IMP + Ammonia (R00181, EC 3.5.4.6). Catalysed by AMP deaminase: AMPD2 (141047393), AMPD3 (141092336), AMPD1 (141099059).
2. IMP <=> Inosine. IMP + H2O <=> Inosine + Orthophosphate (R01126, EC 3.1.3.5). Catalysed by 5'-nucleotidase: 141049792, NT5M (141069152), NT5C1B (141083824), NT5C1A (141087134), 141100301; 5'-nucleotidase: NT5E (141100892).
3. From the substrate of step 1: AMP <=> Adenosine. AMP + H2O <=> Adenosine + Orthophosphate (R00183, EC 3.1.3.5). Catalysed by 5'-nucleotidase: 141049792, NT5M, NT5C1B, NT5C1A, 141100301; 5'-nucleotidase: NT5E.
4. Adenosine <=> Inosine. Adenosine + H2O <=> Inosine + Ammonia (R01560, EC 3.5.4.4). Catalysed by adenosine deaminase: 141094655, ADA (141096054); adenosine deaminase CECR1: ADA2 (141048493).
5. Inosine <=> Hypoxanthine. Reaction R01863. No gene is listed for this step.
6. Hypoxanthine <=> Xanthine. Hypoxanthine + NAD+ + H2O <=> Xanthine + NADH + H+ (R01768, EC 1.17.1.4). Catalysed by xanthine dehydrogenase/oxidase: XDH (141060091). Alternatively: Hypoxanthine + Oxygen + H2O <=> Xanthine + Hydrogen peroxide (R01769, EC 1.17.3.2). Catalysed by xanthine dehydrogenase/oxidase: XDH.
7. Xanthine <=> Urate. Xanthine + NAD+ + H2O <=> Urate + NADH + H+ (R02103, EC 1.17.1.4). Catalysed by xanthine dehydrogenase/oxidase: XDH. Alternatively: Xanthine + H2O + Oxygen <=> Urate + Hydrogen peroxide (R02107, EC 1.17.3.2). Catalysed by xanthine dehydrogenase/oxidase: XDH.

Photorespiration (module M00532, partly present)
1. D-Ribulose 1,5-bisphosphate <=> 2-Phosphoglycolate + 3-Phospho-D-glycerate. Reaction R03140. No gene is listed for this step.
2. 2-Phosphoglycolate <=> Glycolate. 2-Phosphoglycolate + H2O <=> Glycolate + Orthophosphate (R01334, EC 3.1.3.18). Catalysed by phosphoglycolate phosphatase: PGP (141069575).
3. Glycolate + Oxygen <=> Glyoxylate + Hydrogen peroxide (R00475, EC 1.1.3.15). Catalysed by (S)-2-hydroxy-acid oxidase: HAO1 (141057315), HAO2 (141091414).
4. Hydrogen peroxide => Oxygen. 2 Hydrogen peroxide <=> Oxygen + 2 H2O (R00009, EC 1.11.1.6). Catalysed by catalase: CAT (141046952).
5. From the product of step 3: Glyoxylate + L-Glutamate <=> 2-Oxoglutarate + Glycine. Glycine + 2-Oxoglutarate <=> Glyoxylate + L-Glutamate (R00372, EC 2.6.1.44). Catalysed by alanine-glyoxylate transaminase / (R)-3-amino-2-methylpropionate-pyruvate transaminase: AGXT2 (141048397); alanine-glyoxylate transaminase / serine-glyoxylate transaminase / serine-pyruvate transaminase: AGXT (141095287).
- Alternative to step 5: Glyoxylate <=> Glycine. L-Alanine + Glyoxylate <=> Pyruvate + Glycine (R00369, EC 2.6.1.44). Catalysed by alanine-glyoxylate transaminase / (R)-3-amino-2-methylpropionate-pyruvate transaminase: AGXT2; alanine-glyoxylate transaminase / serine-glyoxylate transaminase / serine-pyruvate transaminase: AGXT.
6. Glycine <=> L-Serine. Reaction R00945 (SHMT1, SHMT2), as in step 1 of module M00141.
7. L-Serine + Glyoxylate <=> Hydroxypyruvate + Glycine (R00588, EC 2.6.1.45). Catalysed by alanine-glyoxylate transaminase / serine-glyoxylate transaminase / serine-pyruvate transaminase: AGXT.
8. Hydroxypyruvate <=> D-Glycerate. Reaction R01388 or R01392. No gene is listed for this step.
9. D-Glycerate <=> 3-Phospho-D-glycerate. Reaction R01514. No gene is listed for this step.
10. From the product of step 7: Glycine <=> Ammonia. Reaction R01221 (GLDC, DLD, AMT, GCSH), as in step 4 of module M00621.

Ubiquinone biosynthesis, eukaryotes, 4-hydroxybenzoate + polyprenyl-PP => ubiquinone (module M00128, partly present)
1. 4-Hydroxybenzoate + all-trans-Polyprenyl diphosphate <=> 4-Hydroxy-3-polyprenylbenzoate. all-trans-Polyprenyl diphosphate + 4-Hydroxybenzoate <=> 4-Hydroxy-3-polyprenylbenzoate + Diphosphate (R05000, EC 2.5.1.39). Catalysed by 4-hydroxybenzoate polyprenyltransferase: COQ2 (141046681).
2. 4-Hydroxy-3-polyprenylbenzoate <=> 3,4-Dihydroxy-5-polyprenylbenzoate. 4-Hydroxy-3-polyprenylbenzoate + 2 Reduced [2Fe-2S] ferredoxin + Oxygen + 2 H+ <=> 3,4-Dihydroxy-5-polyprenylbenzoate + 2 Oxidized [2Fe-2S] ferredoxin + H2O (R08770, EC 1.14.15.45). Catalysed by 4-hydroxy-3-polyprenylbenzoate 5-hydroxylase / 2-methoxy-6-polyprenylphenol 4-hydroxylase: COQ6 (141098728).
3. 3,4-Dihydroxy-5-polyprenylbenzoate <=> 3-Methoxy-4-hydroxy-5-polyprenylbenzoate. 3,4-Dihydroxy-5-polyprenylbenzoate + S-Adenosyl-L-methionine <=> 3-Methoxy-4-hydroxy-5-polyprenylbenzoate + S-Adenosyl-L-homocysteine (R08771, EC 2.1.1.114). Catalysed by polyprenyldihydroxybenzoate methyltransferase / 3-demethylubiquinol 3-O-methyltransferase: COQ3 (141100833).
4. 3-Methoxy-4-hydroxy-5-polyprenylbenzoate <=> 2-Polyprenyl-6-methoxyphenol. Reaction R08772. No gene is listed for this step.
5. 2-Polyprenyl-6-methoxyphenol <=> 2-Methoxy-6-all-trans-polyprenyl-1,4-benzoquinol. 2-Polyprenyl-6-methoxyphenol + 2 Reduced [2Fe-2S] ferredoxin + Oxygen + 2 H+ <=> 2-Methoxy-6-all-trans-polyprenyl-1,4-benzoquinol + 2 Oxidized [2Fe-2S] ferredoxin + H2O (R13426, EC 1.14.15.46). Catalysed by 4-hydroxy-3-polyprenylbenzoate 5-hydroxylase / 2-methoxy-6-polyprenylphenol 4-hydroxylase: COQ6.
6. 2-Methoxy-6-all-trans-polyprenyl-1,4-benzoquinol <=> 5-Methoxy-2-methyl-3-(all-trans-polyprenyl)benzene-1,4-diol. S-Adenosyl-L-methionine + 2-Methoxy-6-all-trans-polyprenyl-1,4-benzoquinol <=> S-Adenosyl-L-homocysteine + 5-Methoxy-2-methyl-3-(all-trans-polyprenyl)benzene-1,4-diol (R09737, EC 2.1.1.201). Catalysed by 2-methoxy-6-polyprenyl-1,4-benzoquinol methylase: COQ5 (141096245).
7. 5-Methoxy-2-methyl-3-(all-trans-polyprenyl)benzene-1,4-diol => 2-Polyprenyl-3-methyl-6-methoxy-1,4-benzoquinone. Reaction R13456. No gene is listed for this step.
8. 2-Polyprenyl-3-methyl-6-methoxy-1,4-benzoquinone <=> 2-Polyprenyl-3-methyl-5-hydroxy-6-methoxy-1,4-benzoquinone. 2-Polyprenyl-3-methyl-6-methoxy-1,4-benzoquinone + NADH + Oxygen <=> 2-Polyprenyl-3-methyl-5-hydroxy-6-methoxy-1,4-benzoquinone + NAD+ + H2O (R13408, EC 1.14.13.253). Catalysed by 3-demethoxyubiquinone 3-hydroxylase (NADH): COQ7 (141047713).
9. 2-Polyprenyl-3-methyl-5-hydroxy-6-methoxy-1,4-benzoquinone <=> Ubiquinone. 2-Polyprenyl-3-methyl-5-hydroxy-6-methoxy-1,4-benzoquinone + S-Adenosyl-L-methionine <=> Ubiquinone + S-Adenosyl-L-homocysteine (R08781, EC 2.1.1.64). Catalysed by polyprenyldihydroxybenzoate methyltransferase / 3-demethylubiquinol 3-O-methyltransferase: COQ3.

De novo pyrimidine biosynthesis, glutamine (+ PRPP) => UMP (module M00051, partly present)
1. L-Glutamine <=> Carbamoyl phosphate. 2 ATP + L-Glutamine + HCO3- + H2O <=> 2 ADP + Orthophosphate + L-Glutamate + Carbamoyl phosphate (R00575, EC 6.3.5.5). Catalysed by carbamoyl-phosphate synthase / aspartate carbamoyltransferase / dihydroorotase: CAD (141065357).
2. Carbamoyl phosphate <=> N-Carbamoyl-L-aspartate. Carbamoyl phosphate + L-Aspartate <=> Orthophosphate + N-Carbamoyl-L-aspartate (R01397, EC 2.1.3.2). Catalysed by carbamoyl-phosphate synthase / aspartate carbamoyltransferase / dihydroorotase: CAD.
3. N-Carbamoyl-L-aspartate <=> (S)-Dihydroorotate. (S)-Dihydroorotate + H2O <=> N-Carbamoyl-L-aspartate (R01993, EC 3.5.2.3). Catalysed by carbamoyl-phosphate synthase / aspartate carbamoyltransferase / dihydroorotase: CAD.
4. (S)-Dihydroorotate <=> Orotate. (S)-Dihydroorotate + Quinone <=> Orotate + Hydroquinone (R01868, EC 1.3.5.2). Catalysed by dihydroorotate dehydrogenase: DHODH (141097396).
5. Orotate + 5-Phospho-alpha-D-ribose 1-diphosphate <=> Orotidine 5'-phosphate. Orotidine 5'-phosphate + Diphosphate <=> Orotate + 5-Phospho-alpha-D-ribose 1-diphosphate (R01870, EC 2.4.2.10). Catalysed by uridine monophosphate synthetase: UMPS (141055001).
6. Orotidine 5'-phosphate <=> UMP. Orotidine 5'-phosphate <=> UMP + CO2 (R00965, EC 4.1.1.23). Catalysed by uridine monophosphate synthetase: UMPS.

Malonate semialdehyde pathway, propanoyl-CoA => acetyl-CoA (module M00013, partly present)
1. Propanoyl-CoA <=> Propenoyl-CoA. Electron-transferring flavoprotein + Propanoyl-CoA <=> Reduced electron-transferring flavoprotein + Propenoyl-CoA (R04432, EC 1.3.8.1). Catalysed by butyryl-CoA dehydrogenase: ACADS. Alternatively: Propanoyl-CoA + Oxygen <=> Propenoyl-CoA + Hydrogen peroxide (R12356, EC 1.3.3.6). Catalysed by acyl-CoA oxidase: ACOX3, ACOX1.
2. Propenoyl-CoA <=> 3-Hydroxypropionyl-CoA. 3-Hydroxypropionyl-CoA <=> Propenoyl-CoA + H2O (R03045, EC 4.2.1.17). Catalysed by enoyl-CoA hydratase: ECHS1; enoyl-CoA hydratase / 3-hydroxyacyl-CoA dehydrogenase / 3,2-trans-enoyl-CoA isomerase: EHHADH; enoyl-CoA hydratase / long-chain 3-hydroxyacyl-CoA dehydrogenase: HADHA.
3. 3-Hydroxypropionyl-CoA <=> 3-Hydroxypropanoate. 3-Hydroxypropanoate + CoA <=> 3-Hydroxypropionyl-CoA + H2O (R03158, EC 3.1.2.4). Catalysed by 3-hydroxyisobutyryl-CoA hydrolase: HIBCH (141067734).
4. 3-Hydroxypropanoate <=> 3-Oxopropanoate. Reaction R01608. No gene is listed for this step.
5. 3-Oxopropanoate <=> Acetyl-CoA. 3-Oxopropanoate + CoA + NAD+ <=> Acetyl-CoA + CO2 + NADH + H+ (R00705, EC 1.2.1.18, 1.2.1.27). Catalysed by malonate-semialdehyde dehydrogenase (acetylating) / methylmalonate-semialdehyde dehydrogenase: ALDH6A1 (141098804). Alternatively: 3-Oxopropanoate + CoA + NADP+ <=> Acetyl-CoA + CO2 + NADPH + H+ (R00706, EC 1.2.1.18). Catalysed by malonate-semialdehyde dehydrogenase (acetylating) / methylmalonate-semialdehyde dehydrogenase: ALDH6A1.

Purine degradation, xanthine => urea (module M00546, partly present)
1. Xanthine <=> Urate. Reaction R02103 (XDH), as in step 7 of module M00958. Alternatively: Reaction R02107 (XDH), as in step 7 of module M00958.
2. Urate <=> 5-Hydroxyisourate. Urate + Oxygen + H2O <=> 5-Hydroxyisourate + Hydrogen peroxide (R02106, EC 1.7.3.3). Catalysed by urate oxidase: 141048831.
3. 5-Hydroxyisourate <=> 5-Hydroxy-2-oxo-4-ureido-2,5-dihydro-1H-imidazole-5-carboxylate. Reaction R06601. No gene is listed for this step.
4. 5-Hydroxy-2-oxo-4-ureido-2,5-dihydro-1H-imidazole-5-carboxylate <=> (S)-Allantoin. 5-Hydroxy-2-oxo-4-ureido-2,5-dihydro-1H-imidazole-5-carboxylate <=> (S)-Allantoin + CO2 (R06604, EC 4.1.1.97). Catalysed by 2-oxo-4-hydroxy-4-carboxy-5-ureidoimidazoline decarboxylase: URAD (141096622).
5. (S)-Allantoin <=> Allantoate. (S)-Allantoin + H2O <=> Allantoate (R02425, EC 3.5.2.5). Catalysed by allantoinase: 141095289.
6. Allantoate <=> Urea. Allantoate + H2O <=> (S)-Ureidoglycolate + Urea (R02422, EC 3.5.3.4). Catalysed by allantoicase: ALLC (141083770).

Heme biosynthesis, bacteria, glutamyl-tRNA => coproporphyrin III => heme (module M00926, partly present)
1. L-Glutamyl-tRNA(Glu) <=> (S)-4-Amino-5-oxopentanoate. Reaction R04109. No gene is listed for this step.
2. (S)-4-Amino-5-oxopentanoate <=> 5-Aminolevulinate. Reaction R02272. No gene is listed for this step.
3. 5-Aminolevulinate <=> Porphobilinogen. Reaction R00036 (ALAD), as in step 2 of module M00868.
4. Porphobilinogen <=> Hydroxymethylbilane. Reaction R00084 (HMBS), as in step 3 of module M00868.
5. Hydroxymethylbilane <=> Uroporphyrinogen III. Reaction R03165 (UROS), as in step 4 of module M00868.
6. Uroporphyrinogen III <=> Coproporphyrinogen III. Reaction R03197 (UROD), as in step 5 of module M00868.
7. Coproporphyrinogen III <=> Coproporphyrin III. Coproporphyrinogen III + 3 Oxygen <=> Coproporphyrin III + 3 Hydrogen peroxide (R04178, EC 1.3.3.15). Catalysed by protoporphyrinogen/coproporphyrinogen III oxidase: PPOX.
8. Coproporphyrin III <=> Fe-coproporphyrin III. Fe-coproporphyrin III + 2 H+ <=> Coproporphyrin III + Fe2+ (R11329, EC 4.99.1.9). Catalysed by protoporphyrin/coproporphyrin ferrochelatase: FECH.
9. Fe-coproporphyrin III <=> Heme. Reaction R11522. No gene is listed for this step.

NAD biosynthesis, aspartate => quinolinate => NAD (module M00115, partly present)
1. L-Aspartate <=> Iminoaspartate. L-Aspartate + NAD+ <=> Iminoaspartate + NADH + H+ (R07410, EC 1.4.1.21). Catalysed by aspartate dehydrogenase: ASPDH (141055624). Alternatively: L-Aspartate + NADP+ <=> Iminoaspartate + NADPH + H+ (R07407, EC 1.4.1.21). Catalysed by aspartate dehydrogenase: ASPDH.
2. Iminoaspartate <=> Quinolinate. Reaction R04292. No gene is listed for this step.
3. Quinolinate <=> Nicotinate D-ribonucleotide. Reaction R03348 (QPRT), as in step 7 of module M00912.
4. Nicotinate D-ribonucleotide <=> Deamino-NAD+. Reaction R03005 (NMNAT2, NMNAT1), as in step 8 of module M00912.
5. Deamino-NAD+ <=> NAD+. Reaction R00257 (NADSYN1, 141091687), as in step 9 of module M00912.

Tetrahydrobiopterin biosynthesis, GTP => BH4 (module M00842, partly present)
1. GTP <=> Formamidopyrimidine nucleoside triphosphate. GTP + H2O <=> Formamidopyrimidine nucleoside triphosphate (R00428, EC 3.5.4.16). Catalysed by GTP cyclohydrolase IA: 141057897, GCH1 (141092065).
2. Formamidopyrimidine nucleoside triphosphate <=> 2,5-Diaminopyrimidine nucleoside triphosphate. Formamidopyrimidine nucleoside triphosphate + H2O <=> 2,5-Diaminopyrimidine nucleoside triphosphate + Formate (R05046, EC 3.5.4.16). Catalysed by GTP cyclohydrolase IA: 141057897, GCH1.
